One subsystem of reduced_model_S9 (LewisLabUCSD/iCHO3K), a genome-scale metabolic model of an organism or community that the file does not name: 9 reactions and 13 genes.

1. glutaminase (mitochondrial), EC 1.4.1.13, 1.4.7.1, 3.5.1.2
   h2o + l-glutamine -> ammonium + l-glutamate(1-)  (mitochondrion)
   Genes: Gls or Gls2

2. glutamate dehydrogenase (NAD) (mitochondrial)
   h2o + l-glutamate(1-) + NAD+ <-> ammonium + H+ + 2-oxoglutarate + NADH  (mitochondrion)
   Genes: Glud1

3. glutamate dehydrogenase (NADP), mitochondrial, EC 1.4.1.13, 1.4.1.3, 1.4.1.4
   h2o + l-glutamate(1-) + NADP+ <-> ammonium + H+ + 2-oxoglutarate + NADPH  (mitochondrion)
   Genes: Glud1

4. glutathione oxidoreductase
   H+ + NADPH + oxidized glutathione -> 2 reduced glutathione + NADP+  (cytosol)
   Genes: Gsr

5. glutathione oxidoreductase, EC 1.8.1.7
   H+ + NADPH + oxidized glutathione -> NADP+ + 2 reduced glutathione  (mitochondrion)
   Genes: Gsr

6. 4-Aminobutyraldehyde:NAD+ oxidoreductase Urea cycle and metabolism of amino groups EC:1.2.1.3
   h2o + NADP+ + 4-aminobutanal <-> 2 H+ + NADPH + 4-aminobutanoate  (mitochondrion)
   Genes: LOC100757658 or Aldh2 or Aldh1b1 or Aldh9a1 or Aldh7a1

7. glutamine synthetase, EC 6.3.1.2
   atp c10h12n5o13p3 + ammonium + l-glutamate(1-) -> H+ + l-glutamine + phosphate + adp c10h12n5o10p2  (cytosol)
   Genes: Glul or LOC100689337

8. glutaminase, EC 1.4.1.13, 1.4.7.1, 3.5.1.2
   h2o + l-glutamine -> ammonium + l-glutamate(1-)  (cytosol)
   Genes: Gls

9. Glutamate Decarboxylase, EC 4.1.1.15
   H+ + l-glutamate(1-) -> co2 + 4-aminobutanoate  (cytosol)
   Genes: Gad1 or Gad2

Subsystem: GLUTAMATE METABOLISM